One subsystem of model_Cauris2020 (icakin/Candidas), a genome-scale metabolic model of an organism or community that the file does not name: 23 reactions and 18 genes.

1. Shikimate + NADP+ <=> 3-Dehydroshikimate + NADPH + H+, EC 1.1.1.25, 1.1.1.282
   C00493_Shikimate + C00006_NADP+ <-> C00005_NADPH + C00080_H+ + C02637_3-Dehydroshikimate  (cytoplasmic)
   Genes: XP_025343755.1

2. Oxaloacetate + L-Arogenate <=> L-Aspartate + Prephenate, EC 2.6.1.57, 2.6.1.78
   C00036_Oxaloacetate + C00826_L-Arogenate <-> C00049_L-Aspartate + C00254_Prephenate  (cytoplasmic)
   Genes: XP_025340820.1

3. Prephenate + NADP+ => 3-(4-Hydroxyphenyl)pyruvate + CO2 + NADPH + H+, EC 1.3.1.13
   C00254_Prephenate + C00006_NADP+ -> C00005_NADPH + C01179_3-(4-Hydroxyphenyl)pyruvate + C00080_H+ + C00011  (cytoplasmic)
   Genes: XP_025344244.1

4. L-Tyrosine + 2-Oxoglutarate <=> 3-(4-Hydroxyphenyl)pyruvate + L-Glutamate, EC 2.6.1.57, 2.6.1.5, 2.6.1.1, 2.6.1.9
   C00082_L-Tyrosine + C00026_2-Oxoglutarate <-> C01179_3-(4-Hydroxyphenyl)pyruvate + C00025_L-Glutamate  (cytoplasmic)
   Genes: XP_025340372.1 or XP_025340654.1 or XP_025340820.1

5. L-Phenylalanine + 2-Oxoglutarate <=> Phenylpyruvate + L-Glutamate, EC 2.6.1.57, 2.6.1.5, 2.6.1.1, 2.6.1.9
   C00026_2-Oxoglutarate + C00079_L-Phenylalanine <-> C00166_Phenylpyruvate + C00025_L-Glutamate  (cytoplasmic)
   Genes: XP_025340372.1 or XP_025340654.1 or XP_025340820.1

6. Prephenate => Phenylpyruvate + H2O + CO2, EC 4.2.1.91, 4.2.1.51
   C00254_Prephenate -> C00166_Phenylpyruvate + C00001 + C00011  (cytoplasmic)
   Genes: XP_025340868.1 or XP_025341358.1 or XP_025344234.1

7. Phosphoenolpyruvate + D-Erythrose 4-phosphate + H2O => 2-Dehydro-3-deoxy-D-arabino-heptonate 7-phosphate + Orthophosphate, EC 2.5.1.54
   C00074_Phosphoenolpyruvate + C00279_D-Erythrose 4-phosphate + C00001 -> C04691_2-Dehydro-3-deoxy-D-arabino-heptonate 7-phosphate + C00009_Orthophosphate  (cytoplasmic)
   Genes: XP_025343046.1 or XP_025343882.1

8. Phosphoenolpyruvate + Shikimate 3-phosphate <=> Orthophosphate + 5-O-(1-Carboxyvinyl)-3-phosphoshikimate, EC 2.5.1.19
   C00074_Phosphoenolpyruvate + C03175_Shikimate 3-phosphate <-> C00009_Orthophosphate + C01269_5-O-(1-Carboxyvinyl)-3-phosphoshikimate  (cytoplasmic)
   Genes: XP_025343755.1

9. 5-O-(1-Carboxyvinyl)-3-phosphoshikimate => Chorismate + Orthophosphate, EC 4.2.3.5
   C01269_5-O-(1-Carboxyvinyl)-3-phosphoshikimate -> C00251_Chorismate + C00009_Orthophosphate  (cytoplasmic)
   Genes: XP_025340088.1

10. Chorismate + L-Glutamine => Anthranilate + Pyruvate + L-Glutamate, EC 4.1.3.27
   C00251_Chorismate + C00064_L-Glutamine -> C00108_Anthranilate + C00022_Pyruvate + C00025_L-Glutamate  (cytoplasmic)
   Genes: XP_025342318.1 or XP_025343020.1

11. N-(5-Phospho-D-ribosyl)anthranilate + Diphosphate => Anthranilate + 5-Phospho-alpha-D-ribose 1-diphosphate, EC 2.4.2.18
   C00108_Anthranilate + C00119_5-Phospho-alpha-D-ribose 1-diphosphate -> C04302_N-(5-Phospho-D-ribosyl)anthranilate + C00013_Diphosphate  (cytoplasmic)
   Genes: XP_025343141.1

12. N-(5-Phospho-D-ribosyl)anthranilate <=> 1-(2-Carboxyphenylamino)-1-deoxy-D-ribulose 5-phosphate, EC 5.3.1.24
   C04302_N-(5-Phospho-D-ribosyl)anthranilate <-> C01302_1-(2-Carboxyphenylamino)-1-deoxy-D-ribulose 5-phosphate  (cytoplasmic)

13. 1-(2-Carboxyphenylamino)-1-deoxy-D-ribulose 5-phosphate => H2O + CO2 + Indoleglycerol phosphate, EC 1.1.1.50
   C01302_1-(2-Carboxyphenylamino)-1-deoxy-D-ribulose 5-phosphate -> C03506_Indoleglycerol phosphate + C00001 + C00011  (cytoplasmic)
   Genes: XP_025343020.1

14. L-Serine + Indoleglycerol phosphate => L-Tryptophan + D-Glyceraldehyde 3-phosphate + H2O, EC 4.2.1.20
   C00065_L-Serine + C03506_Indoleglycerol phosphate -> C00078_L-Tryptophan + C00118_D-Glyceraldehyde 3-phosphate + C00001  (cytoplasmic)
   Genes: XP_025340496.1

15. Indoleglycerol phosphate <=> Indole + D-Glyceraldehyde 3-phosphate, EC 4.1.2.8, 4.2.1.20
   C03506_Indoleglycerol phosphate <-> C00463_Indole + C00118_D-Glyceraldehyde 3-phosphate  (cytoplasmic)
   Genes: XP_025340496.1

16. L-Serine + Indole => L-Tryptophan + H2O, EC 4.2.1.122, 4.2.1.20
   C00065_L-Serine + C00463_Indole -> C00078_L-Tryptophan + C00001  (cytoplasmic)
   Genes: XP_025340496.1

17. Chorismate + Ammonia => Anthranilate + Pyruvate + H2O, EC 4.1.3.27
   C00014_Ammonia + C00251_Chorismate -> C00108_Anthranilate + C00022_Pyruvate + C00001  (cytoplasmic)
   Genes: XP_025342318.1 or XP_025343020.1

18. Chorismate => Prephenate, EC 5.4.99.5
   C00251_Chorismate -> C00254_Prephenate  (cytoplasmic)
   Genes: XP_025343085.1

19. 2-Dehydro-3-deoxy-D-arabino-heptonate 7-phosphate => 3-Dehydroquinate + Orthophosphate, EC 4.2.3.4
   C04691_2-Dehydro-3-deoxy-D-arabino-heptonate 7-phosphate -> C00944_3-Dehydroquinate + C00009_Orthophosphate  (cytoplasmic)
   Genes: XP_025343755.1

20. 3-Dehydroquinate => 3-Dehydroshikimate + H2O, EC 4.2.1.10
   C00944_3-Dehydroquinate -> C02637_3-Dehydroshikimate + C00001  (cytoplasmic)
   Genes: XP_025341294.1 or XP_025343755.1

21. ATP + Shikimate => ADP + Shikimate 3-phosphate, EC 2.7.1.71
   C00002_ATP + C00493_Shikimate -> C00008_ADP + C03175_Shikimate 3-phosphate  (cytoplasmic)
   Genes: XP_025343755.1

22. L-Arogenate => L-Phenylalanine + H2O + CO2, EC 4.2.1.91, 4.2.1.51
   C00826_L-Arogenate -> C00079_L-Phenylalanine + C00001 + C00011  (cytoplasmic)
   Genes: XP_025340868.1 or XP_025341358.1 or XP_025344234.1

23. Quinate + NAD+ => 3-Dehydroquinate + NADH + H+, EC 1.1.1.24, 1.1.1.282
   C00003_NAD+ + C00296_Quinate -> C00944_3-Dehydroquinate + C00004_NADH + C00080_H+  (cytoplasmic)
   Genes: XP_025341083.1

Subsystem: Phenylalanine, tyrosine and tryptophan biosynthesis